One subsystem of AGORA2 Streptococcus mutans ATCC 25175, a genome-scale metabolic model of Streptococcus mutans ATCC 25175, version 2.01: 10 reactions and 11 genes.

reaction | equation | compartment | EC | gene rule | PMID
6-phospho-beta-galactosidase | H2O + Lactose 6-phosphate <=> 6-Phospho-D-galactose + D-glucose | cytosol | 3.2.1.85 | - | -
6-phospho-beta-galactosidase | H2O + Lactose 6-phosphate <=> 6-Phospho-D-galactose + beta D-glucose | cytosol | 3.2.1.85 | g.31498.CDS.1588 | -
galactose-6-phosphate isomerase | 6-Phospho-D-galactose <=> D-Tagatose 6-phosphate | cytosol | 5.3.1.26 | g.31498.CDS.1879 or g.31498.CDS.1729 | -
2-dehydro-3-deoxy-6-phosphogalactonate aldolase | 2-Dehydro-3-deoxy-D-galactonate 6-phosphate <=> Glyceraldehyde 3-phosphate + Pyruvate | cytosol | 4.1.2.21 | g.31498.CDS.170 | -
Tagatose-bisphosphate aldolase | D-Tagatose 1,6-biphosphate <=> Dihydroxyacetone phosphate + Glyceraldehyde 3-phosphate | cytosol | 4.1.2.40 | g.31498.CDS.313 or g.31498.CDS.1304 | -
Galactokinase | ATP + D-Galactose => ADP + D-galactopyranose 1-phosphate + H+ | cytosol | 2.7.1.6 | g.31498.CDS.201 | -
Galactose-1-Phosphate Uridylyltransferase | D-galactopyranose 1-phosphate + H+ + UTP <=> Diphosphate + UDP-D-galactose(2-) | cytosol | 2.7.7.10, 2.7.7.64 | g.31498.CDS.325 | -
UDPglucose 4-Epimerase | UDPglucose <=> UDP-D-galactose(2-) | cytosol | 5.1.3.2 | g.31498.CDS.1738 or g.31498.CDS.412 | -
UDPglucose-Hexose-1-Phosphate Uridylyltransferase | D-galactopyranose 1-phosphate + UDPglucose <=> D-Glucose 1-phosphate + UDP-D-galactose(2-) | cytosol | 2.7.7.12 | - | -
UTP-Glucose-1-Phosphate Uridylyltransferase | D-Glucose 1-phosphate + H+ + UTP <=> Diphosphate + UDPglucose | cytosol | 2.7.7.9 | g.31498.CDS.874 | -

Subsystem: Galactose metabolism